KBase model GCF_000092385.1: Fructose and mannose metabolism
Organism: Streptomyces bingchenggensis BCW-1
12 reactions and 15 genes.
The model file names no subsystems; reactions are grouped by the subsystem or pathway that their identifiers have in BiGG, VMH, KEGG or MetaCyc, so a group may be only a fragment of its pathway.

1. ATP:D-fructose-1-phosphate 6-phosphotransferase (rxn01492_c0), EC 2.7.1.56
   ATP + D-fructose-1-phosphate ⇌ ADP + H+ + D-fructose-1,6-bisphosphate  (cytosol)
   Genes: SBI_RS24295 and SBI_RS31820

2. D-sorbitol-6-phosphate:NAD 2-oxidoreductase (rxn03886_c0), EC 1.1.1.140
   NAD + Sorbitol 6-phosphate ⇌ NADH + H+ + D-fructose-6-phosphate  (cytosol)
   Genes: SBI_RS42340

3. D-Fructose 1-phosphate D-glyceraldehyde-3-phosphate-lyase (rxn01870_c0), EC 4.1.2.13
   D-fructose-1-phosphate ⇌ Glycerone-phosphate + D-Glyceraldehyde  (cytosol)
   Genes: SBI_RS27830 and SBI_RS36505

4. L-Rhamnulose-1-phosphate lactaldehyde-lyase (rxn01621_c0), EC 4.1.2.19
   L-Rhamnulose 1-phosphate ⇌ Glycerone-phosphate + L-Lactaldehyde  (cytosol)
   Genes: SBI_RS11010

5. D-Glucitol:NAD+ 2-oxidoreductase (rxn00634_c0), EC 1.1.1.124, 1.1.1.138, 1.1.1.14
   NAD + Sorbitol ⇌ NADH + H+ + D-Fructose  (cytosol)
   Genes: SBI_RS33075 and SBI_RS10360

6. L-Rhamnose ketol-isomerase (rxn01761_c0), EC 5.3.1.14
   L-Rhamnose ⇌ L-Rhamnulose  (cytosol)
   Genes: SBI_RS11005

7. ATP:L-rhamnulose 1-phosphotransferase (rxn02161_c0), EC 2.7.1.5
   ATP + L-Rhamnulose ⇌ ADP + H+ + L-Rhamnulose 1-phosphate  (cytosol)
   Genes: SBI_RS11015

8. D-Mannose 6-phosphate 1,6-phosphomutase (rxn01329_c0), EC 5.4.2.8
   D-mannose-6-phosphate ⇌ D-Mannose1-phosphate  (cytosol)
   Genes: SBI_RS42960 and SBI_RS21855

9. GTP:alpha-D-mannose-1-phosphate guanylyltransferase (rxn00641_c0), EC 2.7.7.13
   GTP + D-Mannose1-phosphate ⇌ PPi + GDP-mannose  (cytosol)
   Genes: SBI_RS42960

10. GDP-mannose 4,6-hydro-lyase (GDP-4-dehydro-6-deoxy-D-mannose-forming) (rxn00642_c0), EC 4.2.1.47
   GDP-mannose → H2O + GDP-4-dehydro-D-rhamnose  (cytosol)
   Genes: SBI_RS03135

11. GDP-D-mannose:NAD+ 6-oxidoreductase (rxn00638_c0), EC 1.1.1.132
   H2O + 2 NAD + GDP-mannose ⇌ 2 NADH + 3 H+ + GDP-D-mannuronate  (cytosol)
   Genes: SBI_RS46885

12. GDP:D-mannose-1-phosphate guanylyltransferase (rxn00640_c0), EC 2.7.7.22
   GDP + D-Mannose1-phosphate ⇌ Phosphate + GDP-mannose  (cytosol)
   Genes: SBI_RS28695

Genes: SBI_RS03135, SBI_RS42960, SBI_RS24295, SBI_RS31820, SBI_RS46885, SBI_RS11015, SBI_RS42340, SBI_RS27830, SBI_RS36505, SBI_RS28695, SBI_RS33075, SBI_RS10360, SBI_RS11005, SBI_RS11010, SBI_RS21855